One subsystem of P2_A11 (Mvgnu/glyclact), a genome-scale metabolic model of an organism or community that the file does not name: 3 reactions and 1 gene.
The model file names no subsystems; reactions are grouped by the subsystem or pathway that their identifiers have in BiGG, VMH, KEGG or MetaCyc, so a group may be only a fragment of its pathway.

- 2-Aminoethylphosphonate + Pyruvate <-> L-Alanine + Phosphonoacetaldehyde + H+ in the cytosol. 2 aminoethylphosphonate pyruvate transaminase, no gene assigned.
- Nicotinamide adenine dinucleotide - reduced + O2 + Phosphonoacetaldehyde <-> H2O + Nicotinamide adenine dinucleotide + Phosphonoacetate in the cytosol. Phosphonoaldehyde dehydrogenase   NADH, no gene assigned.
- H2O + Phosphonoacetate -> Acetate + Phosphate in the cytosol. Phosphonoacetate hydrolase, encoded by BBACCPMK_01805.

Subsystem: Phosphonate and phosphinate metabolism